One subsystem of AGORA2 Pseudomonas stutzeri ATCC 14405 CCUG 16156, a genome-scale metabolic model of Pseudomonas stutzeri ATCC 14405 CCUG 16156, version 2.01: 126 reactions and 20 genes.
Reactions are grouped by the subsystem they have in other AGORA2 strains.

1. 2-methylpropionyl-ACPmalonyl-[acyl-carrier-protein] C-acyltransferase (decarboxylating), EC 2.3.1.41
   2-methylpropionyl-ACP,isobutyryl-ACP + H+ + Malonyl-[acyl-carrier protein] => 4-methyl-3-oxo-pentanoyl-ACP + acyl carrier protein + CO2  (cytoplasm)
   Genes: PSTZOBELL_RS01720 and PSTZOBELL_RS12760

2. 4-methyl-3-oxo-pentanoyl-ACPNADP+ oxidoreductase, EC 1.1.1.100
   4-methyl-3-oxo-pentanoyl-ACP + H+ + NADPH <=> 4-methyl-3-hydroxy-pentanoyl-ACP + NADP+  (cytoplasm)
   Genes: PSTZOBELL_RS08990 or PSTZOBELL_RS14855 or PSTZOBELL_RS10580 or PSTZOBELL_RS12770 or PSTZOBELL_RS18470 or PSTZOBELL_RS15680

3. 3-methylbutanoyl-ACPmalonyl-[acyl-carrier-protein] C-acyltransferase (decarboxylating), EC 2.3.1.41
   3-methylbutanoyl-ACP,isovaleryl-ACP + H+ + Malonyl-[acyl-carrier protein] => 5-methyl-3-oxo-hexanoyl-ACP + acyl carrier protein + CO2  (cytoplasm)
   Genes: PSTZOBELL_RS12760 and PSTZOBELL_RS01720

4. 5-methyl-3-oxo-hexanoyl-ACPNADP+ oxidoreductase, EC 1.1.1.100
   5-methyl-3-oxo-hexanoyl-ACP + H+ + NADPH <=> 5-methyl-3-hydroxy-hexanoyl-ACP + NADP+  (cytoplasm)
   Genes: PSTZOBELL_RS12770 or PSTZOBELL_RS18470 or PSTZOBELL_RS08990 or PSTZOBELL_RS14855 or PSTZOBELL_RS10580 or PSTZOBELL_RS15680

5. 5-methyl-3-hydroxy-hexanoyl-ACP hydro-lyase, EC 4.2.1.59
   5-methyl-3-hydroxy-hexanoyl-ACP => 5-methyl-trans-hex-2-enoyl-ACP + H2O  (cytoplasm)

6. 5-methyl-trans-hex-2-enoyl-ACPNAD+ oxidoreductase (A-specific), EC 1.3.1.9
   5-methyl-trans-hex-2-enoyl-ACP + H+ + NADH => 5-methyl-hexanoyl-ACP + NAD+  (cytoplasm)
   Genes: PSTZOBELL_RS06870

7. 5-methyl-hexanoyl-ACPmalonyl-[acyl-carrier-protein] C-acyltransferase (decarboxylating), EC 2.3.1.41
   5-methyl-hexanoyl-ACP + H+ + Malonyl-[acyl-carrier protein] => 7-methyl-3-oxo-octanoyl-ACP + acyl carrier protein + CO2  (cytoplasm)
   Genes: PSTZOBELL_RS12760 and PSTZOBELL_RS01720

8. 7-methyl-3-oxo-octanoyl-ACPNADP+ oxidoreductase, EC 1.1.1.100
   7-methyl-3-oxo-octanoyl-ACP + H+ + NADPH <=> 7-methyl-3-hydroxy-octanoyl-ACP + NADP+  (cytoplasm)
   Genes: PSTZOBELL_RS15680 or PSTZOBELL_RS18470 or PSTZOBELL_RS12770 or PSTZOBELL_RS08990 or PSTZOBELL_RS10580 or PSTZOBELL_RS14855

9. 7-methyl-3-hydroxy-octanoyl-ACP hydro-lyase, EC 4.2.1.59
   7-methyl-3-hydroxy-octanoyl-ACP => 7-methyl-trans-oct-2-enoyl-ACP + H2O  (cytoplasm)

10. 7-methyl-trans-oct-2-enoyl-ACPNAD+ oxidoreductase (A-specific), EC 1.3.1.9
   7-methyl-trans-oct-2-enoyl-ACP + H+ + NADH => 7-methyl-octanoyl-ACP + NAD+  (cytoplasm)
   Genes: PSTZOBELL_RS06870

11. 7-methyl-octanoyl-ACPmalonyl-[acyl-carrier-protein] C-acyltransferase (decarboxylating), EC 2.3.1.41
   7-methyl-octanoyl-ACP + H+ + Malonyl-[acyl-carrier protein] => 9-methyl-3-oxo-decanoyl-ACP + acyl carrier protein + CO2  (cytoplasm)
   Genes: PSTZOBELL_RS01720 and PSTZOBELL_RS12760

12. 9-methyl-3-oxo-decanoyl-ACPNADP+ oxidoreductase, EC 1.1.1.100
   9-methyl-3-oxo-decanoyl-ACP + H+ + NADPH <=> 9-methyl-3-hydroxy-decanoyl-ACP + NADP+  (cytoplasm)
   Genes: PSTZOBELL_RS10580 or PSTZOBELL_RS08990 or PSTZOBELL_RS14855 or PSTZOBELL_RS18470 or PSTZOBELL_RS12770 or PSTZOBELL_RS15680

13. 9-methyl-3-hydroxy-decanoyl-ACP hydro-lyase, EC 4.2.1.59
   9-methyl-3-hydroxy-decanoyl-ACP => 9-methyl-trans-dec-2-enoyl-ACP + H2O  (cytoplasm)

14. 9-methyl-trans-dec-2-enoyl-ACPNAD+ oxidoreductase (A-specific), EC 1.3.1.9
   9-methyl-trans-dec-2-enoyl-ACP + H+ + NADH => 9-methyl-decanoyl-ACP + NAD+  (cytoplasm)
   Genes: PSTZOBELL_RS06870

15. 9-methyl-decanoyl-ACPmalonyl-[acyl-carrier-protein] C-acyltransferase (decarboxylating), EC 2.3.1.41
   9-methyl-decanoyl-ACP + H+ + Malonyl-[acyl-carrier protein] => 11-methyl-3-oxo-dodecanoyl-ACP + acyl carrier protein + CO2  (cytoplasm)
   Genes: PSTZOBELL_RS12760 and PSTZOBELL_RS01720

16. 11-methyl-3-oxo-dodecanoyl-ACPNADP+ oxidoreductase, EC 1.1.1.100
   11-methyl-3-oxo-dodecanoyl-ACP + H+ + NADPH <=> 11-methyl-3-hydroxy-dodecanoyl-ACP + NADP+  (cytoplasm)
   Genes: PSTZOBELL_RS15680 or PSTZOBELL_RS18470 or PSTZOBELL_RS12770 or PSTZOBELL_RS14855 or PSTZOBELL_RS08990 or PSTZOBELL_RS10580

17. 11-methyl-3-hydroxy-dodecanoyl-ACP hydro-lyase, EC 4.2.1.59
   11-methyl-3-hydroxy-dodecanoyl-ACP => 11-methyl-trans-dodec-2-enoyl-ACP + H2O  (cytoplasm)

18. 11-methyl-trans-dodec-2-enoyl-ACPNAD+ oxidoreductase (A-specific), EC 1.3.1.9
   11-methyl-trans-dodec-2-enoyl-ACP + H+ + NADH => 11-methyl-dodecanoyl-ACP + NAD+  (cytoplasm)
   Genes: PSTZOBELL_RS06870

19. 11-methyl-dodecanoyl-ACPmalonyl-[acyl-carrier-protein] C-acyltransferase (decarboxylating), EC 2.3.1.41
   11-methyl-dodecanoyl-ACP + H+ + Malonyl-[acyl-carrier protein] => 13-methyl-3-oxo-tetra-decanoyl-ACP + acyl carrier protein + CO2  (cytoplasm)
   Genes: PSTZOBELL_RS01720 and PSTZOBELL_RS12760

20. 13-methyl-3-oxo-tetra-decanoyl-ACPNADP+ oxidoreductase, EC 1.1.1.100
   13-methyl-3-oxo-tetra-decanoyl-ACP + H+ + NADPH <=> 13-methyl-3-hydroxy-tetra-decanoyl-ACP + NADP+  (cytoplasm)
   Genes: PSTZOBELL_RS18470 or PSTZOBELL_RS12770 or PSTZOBELL_RS08990 or PSTZOBELL_RS10580 or PSTZOBELL_RS14855 or PSTZOBELL_RS15680

21. 13-methyl-3-hydroxy-tetra-decanoyl-ACP hydro-lyase, EC 4.2.1.59
   13-methyl-3-hydroxy-tetra-decanoyl-ACP => 13-methyl-trans-tetra-dec-2-enoyl-ACP + H2O  (cytoplasm)

22. 13-methyl-trans-tetra-dec-2-enoyl-ACPNAD+ oxidoreductase (A-specific), EC 1.3.1.9
   13-methyl-trans-tetra-dec-2-enoyl-ACP + H+ + NADH => 13-methyl-tetra-decanoyl-ACP + NAD+  (cytoplasm)
   Genes: PSTZOBELL_RS06870

23. 13-methyl-tetra-decanoyl-ACPmalonyl-[acyl-carrier-protein] C-acyltransferase (decarboxylating), EC 2.3.1.41
   13-methyl-tetra-decanoyl-ACP + H+ + Malonyl-[acyl-carrier protein] => 15-methyl-3-oxo-hexa-decanoyl-ACP + acyl carrier protein + CO2  (cytoplasm)
   Genes: PSTZOBELL_RS12760 and PSTZOBELL_RS01720

24. 15-methyl-3-oxo-hexa-decanoyl-ACPNADP+ oxidoreductase, EC 1.1.1.100
   15-methyl-3-oxo-hexa-decanoyl-ACP + H+ + NADPH <=> 15-methyl-3-hydroxy-hexa-decanoyl-ACP + NADP+  (cytoplasm)
   Genes: PSTZOBELL_RS15680 or PSTZOBELL_RS18470 or PSTZOBELL_RS12770 or PSTZOBELL_RS14855 or PSTZOBELL_RS08990 or PSTZOBELL_RS10580

25. 15-methyl-3-hydroxy-hexa-decanoyl-ACP hydro-lyase, EC 4.2.1.59
   15-methyl-3-hydroxy-hexa-decanoyl-ACP => 15-methyl-trans-hexa-dec-2-enoyl-ACP + H2O  (cytoplasm)

26. 15-methyl-trans-hexa-dec-2-enoyl-ACPNAD+ oxidoreductase (A-specific), EC 1.3.1.9
   15-methyl-trans-hexa-dec-2-enoyl-ACP + H+ + NADH => 15-methyl-hexa-decanoyl-ACP + NAD+  (cytoplasm)
   Genes: PSTZOBELL_RS06870

27. 4-methyl-3-oxo-hexanoyl-ACPmalonyl-[acyl-carrier-protein] C-acyltransferase (decarboxylating), EC 2.3.1.41
   2-methylbutanoyl-ACP,2-methylbutyryl-ACP + H+ + Malonyl-[acyl-carrier protein] => 4-methyl-3-oxo-hexanoyl-ACP + acyl carrier protein + CO2  (cytoplasm)
   Genes: PSTZOBELL_RS12760 and PSTZOBELL_RS01720

28. 4-methyl-3-oxo-hexanoyl-ACPNADP+ oxidoreductase, EC 1.1.1.100
   4-methyl-3-oxo-hexanoyl-ACP + H+ + NADPH <=> 4-methyl-3-hydroxy-hexanoyl-ACP + NADP+  (cytoplasm)
   Genes: PSTZOBELL_RS15680 or PSTZOBELL_RS12770 or PSTZOBELL_RS18470 or PSTZOBELL_RS10580 or PSTZOBELL_RS08990 or PSTZOBELL_RS14855

29. 4-methyl-3-hydroxy-hexanoyl-ACP hydro-lyase, EC 4.2.1.59
   4-methyl-3-hydroxy-hexanoyl-ACP => 4-methyl-trans-hex-2-enoyl-ACP + H2O  (cytoplasm)

30. 4-methyl-trans-hex-2-enoyl-ACPNAD+ oxidoreductase (A-specific), EC 1.3.1.9
   4-methyl-trans-hex-2-enoyl-ACP + H+ + NADH => 4-methyl-hexanoyl-ACP + NAD+  (cytoplasm)
   Genes: PSTZOBELL_RS06870

31. 4-methyl-hexanoyl-ACPmalonyl-[acyl-carrier-protein] C-acyltransferase (decarboxylating), EC 2.3.1.41
   4-methyl-hexanoyl-ACP + H+ + Malonyl-[acyl-carrier protein] => 6-methyl-3-oxo-octanoyl-ACP + acyl carrier protein + CO2  (cytoplasm)
   Genes: PSTZOBELL_RS12760 and PSTZOBELL_RS01720

32. 6-methyl-3-oxo-octanoyl-ACPNADP+ oxidoreductase, EC 1.1.1.100
   6-methyl-3-oxo-octanoyl-ACP + H+ + NADPH <=> 6-methyl-3-hydroxy-octanoyl-ACP + NADP+  (cytoplasm)
   Genes: PSTZOBELL_RS15680 or PSTZOBELL_RS12770 or PSTZOBELL_RS18470 or PSTZOBELL_RS08990 or PSTZOBELL_RS14855 or PSTZOBELL_RS10580

33. 6-methyl-3-hydroxy-octanoyl-ACP hydro-lyase, EC 4.2.1.59
   6-methyl-3-hydroxy-octanoyl-ACP => 6-methyl-trans-oct-2-enoyl-ACP + H2O  (cytoplasm)

34. 6-methyl-trans-oct-2-enoyl-ACPNAD+ oxidoreductase (A-specific), EC 1.3.1.9
   6-methyl-trans-oct-2-enoyl-ACP + H+ + NADH => 6-methyl-octanoyl-ACP + NAD+  (cytoplasm)
   Genes: PSTZOBELL_RS06870

35. 6-methyl-octanoyl-ACPmalonyl-[acyl-carrier-protein] C-acyltransferase (decarboxylating), EC 2.3.1.41
   6-methyl-octanoyl-ACP + H+ + Malonyl-[acyl-carrier protein] => 8-methyl-3-oxo-decanoyl-ACP + acyl carrier protein + CO2  (cytoplasm)
   Genes: PSTZOBELL_RS12760 and PSTZOBELL_RS01720

36. 8-methyl-3-oxo-decanoyl-ACPNADP+ oxidoreductase, EC 1.1.1.100
   8-methyl-3-oxo-decanoyl-ACP + H+ + NADPH <=> 8-methyl-3-hydroxy-decanoyl-ACP + NADP+  (cytoplasm)
   Genes: PSTZOBELL_RS12770 or PSTZOBELL_RS18470 or PSTZOBELL_RS10580 or PSTZOBELL_RS08990 or PSTZOBELL_RS14855 or PSTZOBELL_RS15680

37. 8-methyl-3-hydroxy-decanoyl-ACP hydro-lyase, EC 4.2.1.59
   8-methyl-3-hydroxy-decanoyl-ACP => 8-methyl-trans-dec-2-enoyl-ACP + H2O  (cytoplasm)

38. 8-methyl-trans-dec-2-enoyl-ACPNAD+ oxidoreductase (A-specific), EC 1.3.1.9
   8-methyl-trans-dec-2-enoyl-ACP + H+ + NADH => 8-methyl-decanoyl-ACP + NAD+  (cytoplasm)
   Genes: PSTZOBELL_RS06870

39. 8-methyl-decanoyl-ACPmalonyl-[acyl-carrier-protein] C-acyltransferase (decarboxylating), EC 2.3.1.41
   8-methyl-decanoyl-ACP + H+ + Malonyl-[acyl-carrier protein] => 10-methyl-3-oxo-dodecanoyl-ACP + acyl carrier protein + CO2  (cytoplasm)
   Genes: PSTZOBELL_RS01720 and PSTZOBELL_RS12760

40. 10-methyl-3-oxo-dodecanoyl-ACPNADP+ oxidoreductase, EC 1.1.1.100
   10-methyl-3-oxo-dodecanoyl-ACP + H+ + NADPH <=> 10-methyl-3-hydroxy-dodecanoyl-ACP + NADP+  (cytoplasm)
   Genes: PSTZOBELL_RS12770 or PSTZOBELL_RS18470 or PSTZOBELL_RS14855 or PSTZOBELL_RS08990 or PSTZOBELL_RS10580 or PSTZOBELL_RS15680

41. 10-methyl-3-hydroxy-dodecanoyl-ACP hydro-lyase, EC 4.2.1.59
   10-methyl-3-hydroxy-dodecanoyl-ACP => 10-methyl-trans-dodec-2-enoyl-ACP + H2O  (cytoplasm)

42. 10-methyl-trans-dodec-2-enoyl-ACPNAD+ oxidoreductase (A-specific), EC 1.3.1.9
   10-methyl-trans-dodec-2-enoyl-ACP + H+ + NADH => 10-methyl-dodecanoyl-ACP + NAD+  (cytoplasm)
   Genes: PSTZOBELL_RS06870

43. 10-methyl-dodecanoyl-ACPmalonyl-[acyl-carrier-protein] C-acyltransferase (decarboxylating), EC 2.3.1.41
   10-methyl-dodecanoyl-ACP + H+ + Malonyl-[acyl-carrier protein] => 12-methyl-3-oxo-tetra-decanoyl-ACP + acyl carrier protein + CO2  (cytoplasm)
   Genes: PSTZOBELL_RS12760 and PSTZOBELL_RS01720

44. 12-methyl-3-oxo-tetra-decanoyl-ACPNADP+ oxidoreductase, EC 1.1.1.100
   12-methyl-3-oxo-tetra-decanoyl-ACP + H+ + NADPH <=> 12-methyl-3-hydroxy-tetra-decanoyl-ACP + NADP+  (cytoplasm)
   Genes: PSTZOBELL_RS15680 or PSTZOBELL_RS08990 or PSTZOBELL_RS14855 or PSTZOBELL_RS10580 or PSTZOBELL_RS12770 or PSTZOBELL_RS18470

45. 12-methyl-3-hydroxy-tetra-decanoyl-ACP hydro-lyase, EC 4.2.1.59
   12-methyl-3-hydroxy-tetra-decanoyl-ACP => 12-methyl-trans-tetra-dec-2-enoyl-ACP + H2O  (cytoplasm)

46. 12-methyl-trans-tetra-dec-2-enoyl-ACPNAD+ oxidoreductase (A-specific), EC 1.3.1.9
   12-methyl-trans-tetra-dec-2-enoyl-ACP + H+ + NADH => 12-methyl-tetra-decanoyl-ACP + NAD+  (cytoplasm)
   Genes: PSTZOBELL_RS06870

47. 12-methyl-tetra-decanoyl-ACPmalonyl-[acyl-carrier-protein] C-acyltransferase (decarboxylating), EC 2.3.1.41
   12-methyl-tetra-decanoyl-ACP + H+ + Malonyl-[acyl-carrier protein] => 14-methyl-3-oxo-hexa-decanoyl-ACP + acyl carrier protein + CO2  (cytoplasm)
   Genes: PSTZOBELL_RS01720 and PSTZOBELL_RS12760

48. 14-methyl-3-oxo-hexa-decanoyl-ACPNADP+ oxidoreductase, EC 1.1.1.100
   14-methyl-3-oxo-hexa-decanoyl-ACP + H+ + NADPH <=> 14-methyl-3-hydroxy-hexa-decanoyl-ACP + NADP+  (cytoplasm)
   Genes: PSTZOBELL_RS10580 or PSTZOBELL_RS08990 or PSTZOBELL_RS14855 or PSTZOBELL_RS12770 or PSTZOBELL_RS18470 or PSTZOBELL_RS15680

49. 14-methyl-3-hydroxy-hexa-decanoyl-ACP hydro-lyase, EC 4.2.1.59
   14-methyl-3-hydroxy-hexa-decanoyl-ACP => 14-methyl-trans-hexa-dec-2-enoyl-ACP + H2O  (cytoplasm)

50. 14-methyl-trans-hexa-dec-2-enoyl-ACPNAD+ oxidoreductase (A-specific), EC 1.3.1.9
   14-methyl-trans-hexa-dec-2-enoyl-ACP + H+ + NADH => 14-methyl-hexa-decanoyl-ACP + NAD+  (cytoplasm)
   Genes: PSTZOBELL_RS06870

51. 10-methyl-trans-undec-2-enoyl-ACPNAD+ oxidoreductase (A-specific), EC 1.3.1.9
   10-methyl-trans-undec-2-enoyl-ACP + H+ + NADH => 10-methyl-undecanoyl-ACP + NAD+  (cytoplasm)
   Genes: PSTZOBELL_RS06870

52. 10-methyl-undecanoyl-ACPmalonyl-[acyl-carrier-protein] C-acyltransferase (decarboxylating), EC 2.3.1.41
   10-methyl-undecanoyl-ACP + H+ + Malonyl-[acyl-carrier protein] => 12-methyl-3-oxo-tridecanoyl-ACP + acyl carrier protein + CO2  (cytoplasm)
   Genes: PSTZOBELL_RS12760 and PSTZOBELL_RS01720

53. 12-methyl-3-oxo-tridecanoyl-ACPNADP+ oxidoreductase, EC 1.1.1.100
   12-methyl-3-oxo-tridecanoyl-ACP + H+ + NADPH <=> 12-methyl-3-hydroxy-tridecanoyl-ACP + NADP+  (cytoplasm)
   Genes: PSTZOBELL_RS15680 or PSTZOBELL_RS18470 or PSTZOBELL_RS12770 or PSTZOBELL_RS14855 or PSTZOBELL_RS08990 or PSTZOBELL_RS10580

54. 12-methyl-trans-tridec-2-enoyl-ACPNAD+ oxidoreductase (A-specific), EC 1.3.1.9
   12-methyl-trans-tridec-2-enoyl-ACP + H+ + NADH => 12-methyl-tridecanoyl-ACP + NAD+  (cytoplasm)
   Genes: PSTZOBELL_RS06870

55. 12-methyl-tridecanoyl-ACPmalonyl-[acyl-carrier-protein] C-acyltransferase (decarboxylating), EC 2.3.1.41
   12-methyl-tridecanoyl-ACP + H+ + Malonyl-[acyl-carrier protein] => 14-methyl-3-oxo-pentadecanoyl-ACP + acyl carrier protein + CO2  (cytoplasm)
   Genes: PSTZOBELL_RS01720 and PSTZOBELL_RS12760

56. 14-methyl-3-oxo-pentadecanoyl-ACPNADP+ oxidoreductase, EC 1.1.1.100
   14-methyl-3-oxo-pentadecanoyl-ACP + H+ + NADPH <=> 14-methyl-3-hydroxy-pentadecanoyl-ACP + NADP+  (cytoplasm)
   Genes: PSTZOBELL_RS15680 or PSTZOBELL_RS12770 or PSTZOBELL_RS18470 or PSTZOBELL_RS08990 or PSTZOBELL_RS10580 or PSTZOBELL_RS14855

57. 14-methyl-trans-pentadec-2-enoyl-ACPNAD+ oxidoreductase (A-specific), EC 1.3.1.9
   14-methyl-trans-pentadec-2-enoyl-ACP + H+ + NADH => 14-methyl-pentadecanoyl-ACP + NAD+  (cytoplasm)
   Genes: PSTZOBELL_RS06870

58. 4-methyl-trans-pent-2-enoyl-ACPNAD+ oxidoreductase (A-specific), EC 1.3.1.9
   4-methyl-trans-pent-2-enoyl-ACP + H+ + NADH => 4-methyl-pentanoyl-ACP + NAD+  (cytoplasm)
   Genes: PSTZOBELL_RS06870

59. 4-methyl-pentanoyl-ACPmalonyl-[acyl-carrier-protein] C-acyltransferase (decarboxylating), EC 2.3.1.41
   4-methyl-pentanoyl-ACP + H+ + Malonyl-[acyl-carrier protein] => 6-methyl-3-oxo-heptanoyl-ACP + acyl carrier protein + CO2  (cytoplasm)
   Genes: PSTZOBELL_RS12760 and PSTZOBELL_RS01720

60. 6-methyl-3-oxo-heptanoyl-ACPNADP+ oxidoreductase, EC 1.1.1.100
   6-methyl-3-oxo-heptanoyl-ACP + H+ + NADPH <=> 6-methyl-3-hydroxy-heptanoyl-ACP + NADP+  (cytoplasm)
   Genes: PSTZOBELL_RS15680 or PSTZOBELL_RS18470 or PSTZOBELL_RS12770 or PSTZOBELL_RS10580 or PSTZOBELL_RS08990 or PSTZOBELL_RS14855

61. 6-methyl-trans-hept-2-enoyl-ACPNAD+ oxidoreductase (A-specific), EC 1.3.1.9
   6-methyl-trans-hept-2-enoyl-ACP + H+ + NADH => 6-methyl-heptanoyl-ACP + NAD+  (cytoplasm)
   Genes: PSTZOBELL_RS06870

62. 6-methyl-heptanoyl-ACPmalonyl-[acyl-carrier-protein] C-acyltransferase (decarboxylating), EC 2.3.1.41
   6-methyl-heptanoyl-ACP + H+ + Malonyl-[acyl-carrier protein] => 8-methyl-3-oxo-nonanoyl-ACP + acyl carrier protein + CO2  (cytoplasm)
   Genes: PSTZOBELL_RS01720 and PSTZOBELL_RS12760

63. 8-methyl-3-oxo-nonanoyl-ACPNADP+ oxidoreductase, EC 1.1.1.100
   8-methyl-3-oxo-nonanoyl-ACP + H+ + NADPH <=> 8-methyl-3-hydroxy-nonanoyl-ACP + NADP+  (cytoplasm)
   Genes: PSTZOBELL_RS15680 or PSTZOBELL_RS18470 or PSTZOBELL_RS12770 or PSTZOBELL_RS14855 or PSTZOBELL_RS08990 or PSTZOBELL_RS10580

64. 8-methyl-trans-non-2-enoyl-ACPNAD+ oxidoreductase (A-specific), EC 1.3.1.9
   8-methyl-trans-non-2-enoyl-ACP + H+ + NADH => 8-methyl-nonanoyl-ACP + NAD+  (cytoplasm)
   Genes: PSTZOBELL_RS06870

65. 8-methyl-nonanoyl-ACPmalonyl-[acyl-carrier-protein] C-acyltransferase (decarboxylating), EC 2.3.1.41
   8-methyl-nonanoyl-ACP + H+ + Malonyl-[acyl-carrier protein] => 10-methyl-3-oxo-undecanoyl-ACP + acyl carrier protein + CO2  (cytoplasm)
   Genes: PSTZOBELL_RS12760 and PSTZOBELL_RS01720

66. 10-methyl-3-oxo-undecanoyl-ACPNADP+ oxidoreductase, EC 1.1.1.100
   10-methyl-3-oxo-undecanoyl-ACP + H+ + NADPH <=> 10-methyl-3-hydroxy-undecanoyl-ACP + NADP+  (cytoplasm)
   Genes: PSTZOBELL_RS18470 or PSTZOBELL_RS12770 or PSTZOBELL_RS08990 or PSTZOBELL_RS14855 or PSTZOBELL_RS10580 or PSTZOBELL_RS15680

67. 3-hydroxyacyl-CoA dehydratase (3-hydroxyisobutyryl-CoA), EC 4.2.1.17
   2-Methylprop-2-enoyl-CoA + H2O => (S)-3-Hydroxyisobutyryl-CoA  (cytoplasm)
   Genes: PSTZOBELL_RS06935 or PSTZOBELL_RS04240 or PSTZOBELL_RS07920 or PSTZOBELL_RS19510

68. 2-Methylprop-2-enoyl-CoA (2-Methylbut-2-enoyl-CoA), EC 4.2.1.17
   2-methylcrotonoyl-CoA(4-) + H2O <=> (2S,3S)-3-hydroxy-2-methylbutanoyl-CoA(4-)  (cytoplasm)
   Genes: PSTZOBELL_RS19510 or PSTZOBELL_RS07920 or PSTZOBELL_RS04240 or PSTZOBELL_RS06935

69. 3-hydroxyacyl-CoA dehydrogenase (2-Methylacetoacetyl-CoA), EC 1.1.1.35
   (2S,3S)-3-hydroxy-2-methylbutanoyl-CoA(4-) + NAD+ <=> 2-methylacetoacetyl-CoA(4-) + H+ + NADH  (cytoplasm)
   Genes: PSTZOBELL_RS06935 and (PSTZOBELL_RS01235 or PSTZOBELL_RS07920 or PSTZOBELL_RS19510 or PSTZOBELL_RS11755 or PSTZOBELL_RS04240)

70. Fatty-Acid- Coenzyme A Ligase (Tetradecanoate), EC 6.2.1.3
   ATP + CoA + tetradecanoate (n-C14:0) => AMP + Diphosphate + Tetradecanoyl-CoA (n-C14:0CoA)  (cytoplasm)
   Genes: PSTZOBELL_RS04965 or PSTZOBELL_RS04970 or PSTZOBELL_RS01380 or PSTZOBELL_RS00175

71. C160 Fatty Acid Activation, EC 6.2.1.3
   ATP + CoA + Hexadecanoate (n-C16:0) => AMP + Palmitoyl-CoA (n-C16:0CoA) + Diphosphate  (cytoplasm)
   Genes: PSTZOBELL_RS00175 or PSTZOBELL_RS04965 or PSTZOBELL_RS01380 or PSTZOBELL_RS04970

72. Fatty-Acid- Coenzyme A Ligase (Hexadecenoate)
   ATP + CoA + Hexadecenoate (n-C16:1) <=> AMP + Hexadecenoyl-CoA (n-C16:1CoA) + Diphosphate  (cytoplasm)
   Genes: PSTZOBELL_RS04970 or PSTZOBELL_RS01380 or PSTZOBELL_RS04965 or PSTZOBELL_RS00175

73. C180 Fatty Acid Activation, EC 6.2.1.3
   ATP + CoA + octadecanoate (n-C18:0) => AMP + Diphosphate + Stearoyl-CoA (n-C18:0CoA)  (cytoplasm)
   Genes: PSTZOBELL_RS00175 or PSTZOBELL_RS04970 or PSTZOBELL_RS01380 or PSTZOBELL_RS04965

74. C181 Fatty Acid Activation, EC 6.2.1.3
   ATP + CoA + octadecenoate (n-C18:1) => AMP + Octadecenoyl-CoA (n-C18:1CoA) + Diphosphate  (cytoplasm)
   Genes: PSTZOBELL_RS04965 or PSTZOBELL_RS04970 or PSTZOBELL_RS01380 or PSTZOBELL_RS00175

75. fatty-acid--CoA ligase (ANTEISO15), EC 6.2.1.3
   ATP + CoA + Fatty acid (Anteiso-C15:0) <=> fa4coa,Anteiso-C15:0 CoA Anteisopentadecanoyl-CoA + AMP + Diphosphate  (cytoplasm)
   Genes: PSTZOBELL_RS01380 or PSTZOBELL_RS04970 or PSTZOBELL_RS04965 or PSTZOBELL_RS00175

76. fatty-acid--CoA ligase (ANTEISO17), EC 6.2.1.3
   ATP + CoA + Fatty acid (Anteiso-C17:0) <=> fa12coa,Anteiso-C17:0 CoA Anteisoheptadecanoyl-CoA + AMP + Diphosphate  (cytoplasm)
   Genes: PSTZOBELL_RS01380 or PSTZOBELL_RS04970 or PSTZOBELL_RS04965 or PSTZOBELL_RS00175

77. fatty-acid--CoA ligase (ISO14), EC 6.2.1.3
   ATP + CoA + Fatty acid (Iso-C14:0) <=> AMP + fa1coa,Iso-C14:0 CoA Isotetradecanoyl-CoA + Diphosphate  (cytoplasm)
   Genes: PSTZOBELL_RS04965 or PSTZOBELL_RS01380 or PSTZOBELL_RS04970 or PSTZOBELL_RS00175

78. fatty-acid--CoA ligase (ISO15), EC 6.2.1.3
   ATP + CoA + Fatty acid (Iso-C15:0) <=> AMP + fa3coa,Iso-C15:0 CoA Isopentadecanoyl-CoA + Diphosphate  (cytoplasm)
   Genes: PSTZOBELL_RS01380 or PSTZOBELL_RS04970 or PSTZOBELL_RS04965 or PSTZOBELL_RS00175

79. fatty-acid--CoA ligase (ISO16), EC 6.2.1.3
   ATP + CoA + Fatty acid (iso-C16:0) <=> AMP + fa6coa,Iso-C16:0 CoA Isohexadecanoyl-CoA + Diphosphate  (cytoplasm)
   Genes: PSTZOBELL_RS04965 or PSTZOBELL_RS04970 or PSTZOBELL_RS01380 or PSTZOBELL_RS00175

80. fatty-acid--CoA ligase (ISO17), EC 6.2.1.3
   ATP + CoA + Fatty acid (Iso-C17:0) <=> AMP + fa11coa, Iso-C17:0 CoA Isoheptadecanoyl-CoA + Diphosphate  (cytoplasm)
   Genes: PSTZOBELL_RS00175 or PSTZOBELL_RS04965 or PSTZOBELL_RS04970 or PSTZOBELL_RS01380

81. 3-hydroxyacyl-CoA dehydrogenase (acetoacetyl-CoA), EC 1.1.1.35
   Acetoacetyl-CoA + H+ + NADH <=> (S)-3-hydroxybutanoyl-CoA(4-) + NAD+  (cytoplasm)
   Genes: PSTZOBELL_RS06935 and (PSTZOBELL_RS01235 or PSTZOBELL_RS07920 or PSTZOBELL_RS19510 or PSTZOBELL_RS11755 or PSTZOBELL_RS04240)

82. 3-hydroxyacyl-CoA dehydratase (3-hydroxybutanoyl-CoA), EC 4.2.1.17
   (S)-3-hydroxybutanoyl-CoA(4-) <=> crotonoyl-CoA(4-) + H2O  (cytoplasm)
   Genes: PSTZOBELL_RS04240 or PSTZOBELL_RS07920 or PSTZOBELL_RS19510

83. 3-hydroxyacyl-CoA dehydrogenase (3-oxohexanoyl-CoA), EC 1.1.1.35
   3-Oxohexanoyl-CoA + H+ + NADH <=> (S)-3-Hydroxyhexanoyl-CoA + NAD+  (cytoplasm)
   Genes: (PSTZOBELL_RS11755 or PSTZOBELL_RS04240 or PSTZOBELL_RS01235 or PSTZOBELL_RS07920 or PSTZOBELL_RS19510) and PSTZOBELL_RS06935

84. 3-hydroxyacyl-CoA dehydrogenase (3-oxooctanoyl-CoA), EC 1.1.1.35
   3-Oxooctanoyl-CoA + H+ + NADH <=> (S)-3-Hydroxyoctanoyl-CoA + NAD+  (cytoplasm)
   Genes: PSTZOBELL_RS06935 and (PSTZOBELL_RS07920 or PSTZOBELL_RS19510 or PSTZOBELL_RS01235 or PSTZOBELL_RS04240 or PSTZOBELL_RS11755)

85. 3-hydroxyacyl-CoA dehydratase (3-hydroxyoctanoyl-CoA), EC 4.2.1.17
   (S)-3-Hydroxyoctanoyl-CoA <=> H2O + trans-Oct-2-enoyl-CoA  (cytoplasm)
   Genes: PSTZOBELL_RS07920 or PSTZOBELL_RS19510 or PSTZOBELL_RS04240

86. 3-hydroxyacyl-CoA dehydrogenase (3-oxodecanoyl-CoA), EC 1.1.1.35
   3-Oxodecanoyl-CoA + H+ + NADH <=> (S)-3-Hydroxydecanoyl-CoA + NAD+  (cytoplasm)
   Genes: PSTZOBELL_RS06935 and (PSTZOBELL_RS01235 or PSTZOBELL_RS19510 or PSTZOBELL_RS07920 or PSTZOBELL_RS11755 or PSTZOBELL_RS04240)

87. 3-hydroxyacyl-CoA dehydratase (3-hydroxydecanoyl-CoA), EC 4.2.1.17
   (S)-3-Hydroxydecanoyl-CoA <=> trans-Dec-2-enoyl-CoA + H2O  (cytoplasm)
   Genes: PSTZOBELL_RS04240 or PSTZOBELL_RS07920 or PSTZOBELL_RS19510

88. 3-hydroxyacyl-CoA dehydrogenase (3-oxododecanoyl-CoA), EC 1.1.1.35
   3-Oxododecanoyl-CoA + H+ + NADH <=> (S)-3-Hydroxydodecanoyl-CoA + NAD+  (cytoplasm)
   Genes: PSTZOBELL_RS06935 and (PSTZOBELL_RS19510 or PSTZOBELL_RS07920 or PSTZOBELL_RS01235 or PSTZOBELL_RS04240 or PSTZOBELL_RS11755)

89. 3-hydroxyacyl-CoA dehydratase (3-hydroxydodecanoyl-CoA), EC 4.2.1.17
   (S)-3-Hydroxydodecanoyl-CoA <=> trans-Dodec-2-enoyl-CoA + H2O  (cytoplasm)
   Genes: PSTZOBELL_RS19510 or PSTZOBELL_RS07920 or PSTZOBELL_RS04240

90. 3-hydroxyacyl-CoA dehydrogenase (3-oxotetradecanoyl-CoA), EC 1.1.1.35
   3-Oxotetradecanoyl-CoA + H+ + NADH <=> (S)-3-Hydroxytetradecanoyl-CoA + NAD+  (cytoplasm)
   Genes: (PSTZOBELL_RS01235 or PSTZOBELL_RS07920 or PSTZOBELL_RS19510 or PSTZOBELL_RS11755 or PSTZOBELL_RS04240) and PSTZOBELL_RS06935

91. 3-hydroxyacyl-CoA dehydratase (3-hydroxytetradecanoyl-CoA), EC 4.2.1.17
   (S)-3-Hydroxytetradecanoyl-CoA <=> H2O + trans-Tetradec-2-enoyl-CoA  (cytoplasm)
   Genes: PSTZOBELL_RS04240 or PSTZOBELL_RS19510 or PSTZOBELL_RS07920

92. 3-hydroxyacyl-CoA dehydrogenase (3-oxohexadecanoyl-CoA), EC 1.1.1.35
   3-oxopalmitoyl-CoA(4-) + H+ + NADH <=> (S)-3-Hydroxyhexadecanoyl-CoA + NAD+  (cytoplasm)
   Genes: PSTZOBELL_RS06935 and (PSTZOBELL_RS11755 or PSTZOBELL_RS04240 or PSTZOBELL_RS01235 or PSTZOBELL_RS07920 or PSTZOBELL_RS19510)

93. 3-hydroxyacyl-CoA dehydratase (3-hydroxyhexadecanoyl-CoA), EC 4.2.1.17
   (S)-3-Hydroxyhexadecanoyl-CoA <=> H2O + trans-Hexadec-2-enoyl-CoA  (cytoplasm)
   Genes: PSTZOBELL_RS07920 or PSTZOBELL_RS19510 or PSTZOBELL_RS04240

94. 3-hydroxyadipyl-CoA dehydrogenase (NADH), EC 1.1.1.35
   (3S)-3-Hydroxyadipyl-CoA + NAD+ => H+ + NADH + 3-Oxoadipyl-CoA  (cytoplasm)
   Genes: (PSTZOBELL_RS04240 or PSTZOBELL_RS11755 or PSTZOBELL_RS19510 or PSTZOBELL_RS07920 or PSTZOBELL_RS01235) and PSTZOBELL_RS06935

95. beta-ketoacyl-ACP synthase, EC 2.3.1.41
   Acetyl-ACP + H+ + Malonyl-[acyl-carrier protein] => acyl carrier protein + Acetoacetyl-ACP + CO2  (cytoplasm)
   Genes: (PSTZOBELL_RS01720 and PSTZOBELL_RS12760) or PSTZOBELL_RS18945

96. 3-oxoacyl-[acyl-carrier-protein] reductase (n-C4:0), EC 1.1.1.100
   Acetoacetyl-ACP + H+ + NADPH <=> (3R)-3-Hydroxyacyl-[acyl-carrier protein] + NADP+  (cytoplasm)
   Genes: PSTZOBELL_RS18470 or PSTZOBELL_RS12770 or PSTZOBELL_RS10580 or PSTZOBELL_RS08990 or PSTZOBELL_RS14855 or PSTZOBELL_RS15680

97. 3-hydroxyacyl-[acyl-carrier-protein] dehydratase (n-C4:0), EC 4.2.1.59
   (3R)-3-Hydroxyacyl-[acyl-carrier protein] => But-2-enoyl-[acyl-carrier protein] + H2O  (cytoplasm)

98. enoyl-[acyl-carrier-protein] reductase (NADH) (n-C4:0), EC 1.3.1.9
   But-2-enoyl-[acyl-carrier protein] + H+ + NADH => Butyryl-ACP (n-C4:0ACP) + NAD+  (cytoplasm)
   Genes: PSTZOBELL_RS06870

99. 3-oxoacyl-[acyl-carrier-protein] synthase (n-C6:0), EC 2.3.1.41
   Butyryl-ACP (n-C4:0ACP) + H+ + Malonyl-[acyl-carrier protein] => 3-Oxohexanoyl-[acyl-carrier protein] + acyl carrier protein + CO2  (cytoplasm)
   Genes: (PSTZOBELL_RS01720 and PSTZOBELL_RS12760) or PSTZOBELL_RS18945

100. 3-oxoacyl-[acyl-carrier-protein] reductase (n-C6:0), EC 1.1.1.100
   3-Oxohexanoyl-[acyl-carrier protein] + H+ + NADPH <=> (R)-3-Hydroxyhexanoyl-[acyl-carrier protein] + NADP+  (cytoplasm)
   Genes: PSTZOBELL_RS15680 or PSTZOBELL_RS12770 or PSTZOBELL_RS18470 or PSTZOBELL_RS08990 or PSTZOBELL_RS10580 or PSTZOBELL_RS14855

101. 3-hydroxyacyl-[acyl-carrier-protein] dehydratase (n-C6:0), EC 4.2.1.59
   (R)-3-Hydroxyhexanoyl-[acyl-carrier protein] => H2O + trans-Hex-2-enoyl-[acyl-carrier protein]  (cytoplasm)

102. enoyl-[acyl-carrier-protein] reductase (NADH) (n-C6:0), EC 1.3.1.9
   H+ + NADH + trans-Hex-2-enoyl-[acyl-carrier protein] => Hexanoyl-ACP (n-C6:0ACP) + NAD+  (cytoplasm)
   Genes: PSTZOBELL_RS06870

103. 3-oxoacyl-[acyl-carrier-protein] synthase (n-C8:0), EC 2.3.1.41
   H+ + Hexanoyl-ACP (n-C6:0ACP) + Malonyl-[acyl-carrier protein] => 3-Oxooctanoyl-[acyl-carrier protein] + acyl carrier protein + CO2  (cytoplasm)
   Genes: (PSTZOBELL_RS12760 and PSTZOBELL_RS01720) or PSTZOBELL_RS18945

104. 3-oxoacyl-[acyl-carrier-protein] reductase (n-C8:0), EC 1.1.1.100
   3-Oxooctanoyl-[acyl-carrier protein] + H+ + NADPH <=> (R)-3-Hydroxyoctanoyl-[acyl-carrier protein] + NADP+  (cytoplasm)
   Genes: PSTZOBELL_RS12770 or PSTZOBELL_RS18470 or PSTZOBELL_RS08990 or PSTZOBELL_RS10580 or PSTZOBELL_RS14855 or PSTZOBELL_RS15680

105. 3-hydroxyacyl-[acyl-carrier-protein] dehydratase (n-C8:0), EC 4.2.1.59
   (R)-3-Hydroxyoctanoyl-[acyl-carrier protein] => H2O + trans-Oct-2-enoyl-[acyl-carrier protein]  (cytoplasm)

106. enoyl-[acyl-carrier-protein] reductase (NADH) (n-C8:0), EC 1.3.1.9
   H+ + NADH + trans-Oct-2-enoyl-[acyl-carrier protein] => NAD+ + Octanoyl-ACP (n-C8:0ACP)  (cytoplasm)
   Genes: PSTZOBELL_RS06870

107. 3-oxoacyl-[acyl-carrier-protein] synthase (n-C10:0), EC 2.3.1.41
   H+ + Malonyl-[acyl-carrier protein] + Octanoyl-ACP (n-C8:0ACP) => 3-Oxodecanoyl-[acyl-carrier protein] + acyl carrier protein + CO2  (cytoplasm)
   Genes: (PSTZOBELL_RS12760 and PSTZOBELL_RS01720) or PSTZOBELL_RS18945

108. 3-oxoacyl-[acyl-carrier-protein] reductase (n-C10:0), EC 1.1.1.100
   3-Oxodecanoyl-[acyl-carrier protein] + H+ + NADPH <=> (R)-3-Hydroxydecanoyl-[acyl-carrier protein] + NADP+  (cytoplasm)
   Genes: PSTZOBELL_RS15680 or PSTZOBELL_RS18470 or PSTZOBELL_RS12770 or PSTZOBELL_RS10580 or PSTZOBELL_RS08990 or PSTZOBELL_RS14855

109. 3-hydroxyacyl-[acyl-carrier-protein] dehydratase (n-C10:0), EC 4.2.1.59
   (R)-3-Hydroxydecanoyl-[acyl-carrier protein] => H2O + trans-Dec-2-enoyl-[acyl-carrier protein]  (cytoplasm)

110. enoyl-[acyl-carrier-protein] reductase (NADH) (n-C10:0), EC 1.3.1.9
   H+ + NADH + trans-Dec-2-enoyl-[acyl-carrier protein] => Decanoyl-ACP (n-C10:0ACP) + NAD+  (cytoplasm)
   Genes: PSTZOBELL_RS06870

111. 3-oxoacyl-[acyl-carrier-protein] synthase (n-C12:0), EC 2.3.1.41
   Decanoyl-ACP (n-C10:0ACP) + H+ + Malonyl-[acyl-carrier protein] => 3-Oxododecanoyl-[acyl-carrier protein] + acyl carrier protein + CO2  (cytoplasm)
   Genes: (PSTZOBELL_RS01720 and PSTZOBELL_RS12760) or PSTZOBELL_RS18945

112. 3-oxoacyl-[acyl-carrier-protein] reductase (n-C12:0), EC 1.1.1.100
   3-Oxododecanoyl-[acyl-carrier protein] + H+ + NADPH <=> (R)-3-Hydroxydodecanoyl-[acyl-carrier protein] + NADP+  (cytoplasm)
   Genes: PSTZOBELL_RS15680 or PSTZOBELL_RS08990 or PSTZOBELL_RS10580 or PSTZOBELL_RS14855 or PSTZOBELL_RS12770 or PSTZOBELL_RS18470

113. 3-hydroxyacyl-[acyl-carrier-protein] dehydratase (n-C12:0), EC 4.2.1.59
   (R)-3-Hydroxydodecanoyl-[acyl-carrier protein] => H2O + trans-Dodec-2-enoyl-[acyl-carrier protein]  (cytoplasm)

114. enoyl-[acyl-carrier-protein] reductase (NADH) (n-C12:0), EC 1.3.1.9
   H+ + NADH + trans-Dodec-2-enoyl-[acyl-carrier protein] => Dodecanoyl-ACP (n-C12:0ACP) + NAD+  (cytoplasm)
   Genes: PSTZOBELL_RS06870

115. 3-oxoacyl-[acyl-carrier-protein] synthase (n-C14:0), EC 2.3.1.41
   Dodecanoyl-ACP (n-C12:0ACP) + H+ + Malonyl-[acyl-carrier protein] => 3-Oxotetradecanoyl-[acyl-carrier protein] + acyl carrier protein + CO2  (cytoplasm)
   Genes: (PSTZOBELL_RS01720 and PSTZOBELL_RS12760) or PSTZOBELL_RS18945

116. 3-oxoacyl-[acyl-carrier-protein] reductase (n-C14:0), EC 1.1.1.100
   3-Oxotetradecanoyl-[acyl-carrier protein] + H+ + NADPH <=> (R)-3-Hydroxytetradecanoyl-[acyl-carrier protein] + NADP+  (cytoplasm)
   Genes: PSTZOBELL_RS14855 or PSTZOBELL_RS08990 or PSTZOBELL_RS10580 or PSTZOBELL_RS12770 or PSTZOBELL_RS18470 or PSTZOBELL_RS15680

117. 3-hydroxyacyl-[acyl-carrier-protein] dehydratase (n-C14:0), EC 4.2.1.59
   (R)-3-Hydroxytetradecanoyl-[acyl-carrier protein] => H2O + trans-Tetradec-2-enoyl-[acyl-carrier protein]  (cytoplasm)

118. enoyl-[acyl-carrier-protein] reductase (NADH) (n-C14:0), EC 1.3.1.9
   H+ + NADH + trans-Tetradec-2-enoyl-[acyl-carrier protein] => Myristoyl-ACP (n-C14:0ACP) + NAD+  (cytoplasm)
   Genes: PSTZOBELL_RS06870

119. 3-oxoacyl-[acyl-carrier-protein] synthase (n-C16:0), EC 2.3.1.41
   H+ + Malonyl-[acyl-carrier protein] + Myristoyl-ACP (n-C14:0ACP) => 3-Oxohexadecanoyl-[acyl-carrier protein] + acyl carrier protein + CO2  (cytoplasm)
   Genes: (PSTZOBELL_RS01720 and PSTZOBELL_RS12760) or PSTZOBELL_RS18945

120. 3-oxoacyl-[acyl-carrier-protein] reductase (n-C16:0), EC 1.1.1.100
   3-Oxohexadecanoyl-[acyl-carrier protein] + H+ + NADPH <=> R-3-hydroxypalmitoyl-[acyl-carrier protein] + NADP+  (cytoplasm)
   Genes: PSTZOBELL_RS15680 or PSTZOBELL_RS18470 or PSTZOBELL_RS12770 or PSTZOBELL_RS14855 or PSTZOBELL_RS08990 or PSTZOBELL_RS10580

121. 3-hydroxyacyl-[acyl-carrier-protein] dehydratase (n-C16:0), EC 4.2.1.59
   R-3-hydroxypalmitoyl-[acyl-carrier protein] => H2O + trans-Hexadec-2-enoyl-[acyl-carrier protein]  (cytoplasm)

122. enoyl-[acyl-carrier-protein] reductase (NADH) (n-C16:0), EC 1.3.1.9
   H+ + NADH + trans-Hexadec-2-enoyl-[acyl-carrier protein] => NAD+ + Palmitoyl-ACP (n-C16:0ACP)  (cytoplasm)
   Genes: PSTZOBELL_RS06870

123. 3-oxoacyl-[acyl-carrier-protein] synthase (n-C18:0), EC 2.3.1.41
   H+ + Malonyl-[acyl-carrier protein] + Palmitoyl-ACP (n-C16:0ACP) => 3-Oxooctadecanoyl-[acyl-carrier protein] + acyl carrier protein + CO2  (cytoplasm)
   Genes: PSTZOBELL_RS01720 and PSTZOBELL_RS12760

124. 3-oxoacyl-[acyl-carrier-protein] reductase (n-C18:0), EC 1.1.1.100
   3-Oxooctadecanoyl-[acyl-carrier protein] + H+ + NADPH <=> (R)-3-Hydroxyoctadecanoyl-[acyl-carrier protein] + NADP+  (cytoplasm)
   Genes: PSTZOBELL_RS15680 or PSTZOBELL_RS18470 or PSTZOBELL_RS12770 or PSTZOBELL_RS08990 or PSTZOBELL_RS10580 or PSTZOBELL_RS14855

125. 3-hydroxyacyl-[acyl-carrier-protein] dehydratase (n-C18:0), EC 4.2.1.59
   (R)-3-Hydroxyoctadecanoyl-[acyl-carrier protein] => H2O + trans-octadec-2-enoyl-[acyl-carrier protein]  (cytoplasm)

126. enoyl-[acyl-carrier-protein] reductase (NADH) (n-C18:0), EC 1.3.1.9
   H+ + NADH + trans-octadec-2-enoyl-[acyl-carrier protein] => NAD+ + Octadecanoyl-ACP (n-C18:0ACP)  (cytoplasm)
   Genes: PSTZOBELL_RS06870

Subsystem: Fatty acid synthesis